A KEGG organism pathway
Organism: Synechocystis sp. PCC 6714 (Prokaryotes > Bacteria > Cyanobacteriota > Synechocystis)
Projected from a reference pathway through KEGG orthologs, so not all of it need apply to this organism.

[Reaction sequence 1 (genes listed for only part of it)]
1. Acetyl-CoA + Oxaloacetate <=> Citrate. Citrate + CoA <=> Acetyl-CoA + H2O + Oxaloacetate (R00351, EC 2.3.3.5). Catalysed by 2-methylcitrate synthase: gltA (D082_32700).
2. Citrate <=> cis-Aconitate. Citrate <=> cis-Aconitate + H2O (R01325, EC 4.2.1.3). Catalysed by aconitate hydratase 2 / 2-methylisocitrate dehydratase: acnB (D082_01570).
3. cis-Aconitate <=> Isocitrate. Isocitrate <=> cis-Aconitate + H2O (R01900, EC 4.2.1.3). Catalysed by aconitate hydratase 2 / 2-methylisocitrate dehydratase: acnB.
4. Isocitrate => Glyoxylate. Reaction R00479. No gene is listed for this step.
5. Acetyl-CoA + Glyoxylate => (S)-Malate. Reaction R00472 or R00473 then R10612. No gene is listed for this step.
6. (S)-Malate <=> Oxaloacetate. (S)-Malate + NAD+ <=> Oxaloacetate + NADH + H+ (R00342, EC 1.1.1.37). Catalysed by malate dehydrogenase: citH (D082_19660).

[Further reactions]
Acetyl-CoA => Acetoacetyl-CoA. 2 Acetyl-CoA <=> CoA + Acetoacetyl-CoA (R00238, EC 2.3.1.9). Catalysed by acetyl-CoA C-acetyltransferase: phaA (D082_14410).
Acetoacetyl-CoA => (R)-3-Hydroxybutanoyl-CoA. (R)-3-Hydroxybutanoyl-CoA + NADP+ <=> Acetoacetyl-CoA + NADPH + H+ (R01977, EC 1.1.1.36). Catalysed by acetoacetyl-CoA reductase: phaB (D082_14400).
D-Ribulose 1,5-bisphosphate => 2-Phosphoglycolate + 3-Phospho-D-glycerate. D-Ribulose 1,5-bisphosphate + Oxygen <=> 3-Phospho-D-glycerate + 2-Phosphoglycolate (R03140, EC 4.1.1.39). Catalysed by ribulose-bisphosphate carboxylase large chain: rbcL (D082_33200); ribulose-bisphosphate carboxylase small chain: rbcS (D082_33220).
2-Phosphoglycolate => Glycolate. 2-Phosphoglycolate + H2O <=> Glycolate + Orthophosphate (R01334, EC 3.1.3.18). Catalysed by phosphoglycolate phosphatase: D082_02520, D082_04010, cbbZp (D082_26870).
Glycolate + Oxygen <=> Glyoxylate + Hydrogen peroxide (R00475, EC 1.1.3.15). Catalysed by glycolate dehydrogenase FAD-linked subunit: glcD (D082_14880); glycolate dehydrogenase FAD-binding subunit: glcE (D082_31850); glycolate dehydrogenase iron-sulfur subunit: glcF (D082_27520).
Glycine => L-Serine. 5,10-Methylenetetrahydrofolate + Glycine + H2O <=> Tetrahydrofolate + L-Serine (R00945, EC 2.1.2.1). Catalysed by glycine hydroxymethyltransferase: glyA (D082_34300).
Glycine => Ammonia. Glycine + Tetrahydrofolate + NAD+ <=> 5,10-Methylenetetrahydrofolate + Ammonia + CO2 + NADH + H+ (R01221, EC 1.4.1.27). Catalysed by glycine cleavage system P protein (glycine dehydrogenase): gcvP (D082_01640); dihydrolipoyl dehydrogenase: phdD (D082_20360); glycine cleavage system T protein (aminomethyltransferase): gcvT (D082_24700); glycine cleavage system H protein: gcvH (D082_22020).
Oxalate => Formate. Oxalate <=> Formate + CO2 (R00522, EC 4.1.1.2). Catalysed by oxalate decarboxylase: D082_00820.
Glycolate => Glyoxylate. Glycolate + Acceptor <=> Glyoxylate + Reduced acceptor (R00476, EC 1.1.99.14). Catalysed by glycolate dehydrogenase FAD-linked subunit: glcD; glycolate dehydrogenase FAD-binding subunit: glcE; glycolate dehydrogenase iron-sulfur subunit: glcF.
L-Glutamate => L-Glutamine. ATP + L-Glutamate + Ammonia <=> ADP + Orthophosphate + L-Glutamine (R00253, EC 6.3.1.2). Catalysed by glutamine synthetase: glnA (D082_22300), glnN (D082_30430).
L-Glutamine + 2-Oxoglutarate => L-Glutamate. 2 L-Glutamate + 2 Oxidized ferredoxin <=> L-Glutamine + 2-Oxoglutarate + 2 Reduced ferredoxin + 2 H+ (R00021, EC 1.4.7.1). Catalysed by glutamate synthase (ferredoxin): glsF (D082_27210), gltB (D082_30770).
D-Glycerate => 2-Phospho-D-glycerate. D-Glycerate + ATP <=> 2-Phospho-D-glycerate + ADP (R08572, EC 2.7.1.165). Catalysed by glycerate 2-kinase: D082_31010.
Acetate => Acetyl-CoA. ATP + Acetate + CoA <=> AMP + Diphosphate + Acetyl-CoA (R00235, EC 6.2.1.1). Catalysed by acetyl-CoA synthetase: acs (D082_16520).
4-Hydroxy-2-oxoglutarate <=> Pyruvate + Glyoxylate (R00470, EC 4.1.3.42). Catalysed by 2-dehydro-3-deoxyphosphogluconate aldolase / (4S)-4-hydroxy-2-oxoglutarate aldolase: eda (D082_29330).
N-Formylderivatives => Formate. 10-Formyltetrahydrofolate + H2O <=> Formate + Tetrahydrofolate (R00944, EC 3.5.1.10). Catalysed by formyltetrahydrofolate deformylase: purU (D082_07550).

Name of this pathway: Glyoxylate and dicarboxylate metabolism - Synechocystis sp. PCC 6714
KEGG pathway syj00630
Class: Metabolism > Carbohydrate metabolism

[Modules complete in this genome]
Glycine cleavage system (M00621)
